AGORA2 Enterococcus faecalis 19116: Drug metabolism
Organism: Enterococcus faecalis 19116
6 reactions and 7 genes.

1. Alkaline Phosphatase (Fostamatinib)
   O2 + R788 (Fostamatinib) -> CO2 + H+ + phosphate + R406  (cytosol)
   Genes: 1151195.3.2467.peg

2. Chloramphenicol Microbiota nitroreduction
   Chloramphenicol + H+ + NADPH <-> H2O + NADP+ + Nitrosochloramphenicol  (cytosol)
   Genes: 1151195.3.1020.peg

3. Clonazepam Microbiota nitroreduction
   Clonazepam + 3 H+ + 3 NADPH <-> 7-Aminoclonazepam + 2 H2O + 3 NADP+  (cytosol)
   Genes: 1151195.3.1020.peg

4. Cytidine Deaminase (Gemcitabine)
   Gemcitabine + H2O + H+ -> 2,2-Difluorodeoxyuridine + Ammonium  (cytosol)
   Genes: 1151195.3.2675.peg

5. Cytosine Deaminase (5-Fluorocytosine)
   5-Fluorocytosine + H2O + H+ -> 5-Fluorouracil + Ammonium  (cytosol)
   Genes: 1151195.3.1008.peg or 1151195.3.1672.peg or 1151195.3.1673.peg or 1151195.3.996.peg

6. Nitrazepam Microbiota nitroreduction
   3 H+ + 3 NADPH + Nitrazepam, Benzalin, Neozepam <-> 7-Amino Nitrozepam + 2 H2O + 3 NADP+  (cytosol)
   Genes: 1151195.3.1020.peg

Genes: 1151195.3.2467.peg, 1151195.3.1020.peg, 1151195.3.2675.peg, 1151195.3.1008.peg, 1151195.3.1672.peg, 1151195.3.1673.peg, 1151195.3.996.peg